One subsystem of KBase model GCF_001572725.1, a genome-scale metabolic model of Serratia rubidaea: 5 reactions and 6 genes.
The model file names no subsystems; reactions are grouped by the subsystem or pathway that their identifiers have in BiGG, VMH, KEGG or MetaCyc, so a group may be only a fragment of its pathway.

reaction | equation | compartment | EC | gene rule | PMID
AMP,sulfite:thioredoxin-disulfide oxidoreductase(adenosine-5'-phosphosulfate-forming) | APS + trdrd -> AMP + H+ + Sulfite + trdox | cytosol | 1.8.4.10 | AXX16_RS21375 | -
thiosulfate:cyanide sulfurtranserase | HCN + H2S2O3 <-> H+ + Sulfite + Thiocyanate | cytosol | 2.8.1.1 | AXX16_RS03835 | -
hydrogen-sulfide:NADP+ oxidoreductase | 3 H2O + 3 NADP + H2S <-> 3 NADPH + 3 H+ + Sulfite | cytosol | 1.8.1.2, 1.8.2.2 | AXX16_RS21380 and AXX16_RS21385 | -
adenosine 3',5'-bisphosphate,sulfite:oxidized-thioredoxin oxidoreductase (3'-phosphoadenosine-5'-phosphosulfate -forming) | 3-phosphoadenylylsulfate + trdrd -> Adenosine 3-5-bisphosphate + H+ + Sulfite + trdox | cytosol | 1.8.4.8 | AXX16_RS21375 | -
FMNH2-dependent monooxygenase (methanesulfonate) | O2 + FMNH2 + methanesulfonate -> H2O + FMN + Formaldehyde + H+ + Sulfite | cytosol | 1.14.14.34 | AXX16_RS06305 and AXX16_RS17080 | -

Genes: AXX16_RS21375, AXX16_RS03835, AXX16_RS06305, AXX16_RS17080, AXX16_RS21380, AXX16_RS21385

Subsystem: Sulfur metabolism